One subsystem of Vibrio_cholerae_O395_SEED_model (yw595/SEED), a genome-scale metabolic model of Vibrio cholerae O395: 6 reactions and 8 genes.

1. ATP:glycerol 3-phosphotransferase, EC 2.7.1.30
   ATP + Glycerol <-> ADP + Glycerol-3-phosphate  (cytosol)
   Genes: peg.596

2. sn-Glycero-3-phosphoethanolamine glycerophosphohydrolase, EC 3.1.4.46
   H2O + Glycerophosphoethanolamine <-> Glycerol-3-phosphate + Aminoethanol  (cytosol)
   Genes: (peg.1869) or (peg.2)

3. sn-Glycerol-3-phosphate:NAD+ 2-oxidoreductase, EC 1.1.1.8
   NAD + Glycerol-3-phosphate <-> NADH + H+ + Glycerone-phosphate  (cytosol)
   Genes: peg.2805

4. sn-Glycerol-3-phosphate:(acceptor) 2-oxidoreductase, EC 1.1.99.5
   FAD + Glycerol-3-phosphate <-> Glycerone-phosphate + FADH2  (cytosol)
   Genes: (peg.521) or (peg.598) or (peg.599 and peg.600)

5. sn-Glycerol-3-phosphate:NADP+ 2-oxidoreductase, EC 1.1.1.94
   NADP + Glycerol-3-phosphate <-> NADPH + H+ + Glycerone-phosphate  (cytosol)
   Genes: peg.2805

6. sn-Glycero-3-phosphocholine glycerophosphohydrolase, EC 3.1.4.46
   H2O + Glycerophosphocholine <-> Glycerol-3-phosphate + Choline  (cytosol)
   Genes: (peg.1869) or (peg.2)

Subsystem: Glycerol and Glycerol-3-phosphate Uptake and Utilization